Folate biosynthesis in Dactylococcopsis salina PCC 8305
Subsystem of Path2Models BMID000000142140, a genome-scale metabolic model of Dactylococcopsis salina PCC 8305. It holds 18 reactions and 14 genes.
The model assigns no subsystems; reactions are grouped by the KEGG pathway of their KEGG reaction, so a group may be only a fragment of its pathway. Arrows are two-way because the pipeline did not curate directions.

1. 7,8-dihydropteroate:L-glutamate ligase (ADP-forming), EC 6.3.2.12, 6.3.2.17
   H(+) + dihydrofolate(2-) + ADP + phosphate ⇌ ATP + L-glutamate + 7,8-dihydropteroate  (intracellular)
   Genes: Dacsa_0029

2. 2-amino-4-hydroxy-6-hydroxymethyl-7,8-dihydropteridine-diphosphate:4-aminobenzoate 2-amino-4-hydroxydihydropteridine-6-methenyltransferase, EC 2.5.1.15
   2-Amino-4-hydroxy-6-hydroxymethyl-7,8-dihydropteridine diphosphate + 4-aminobenzoate ⇌ diphosphate(3-) + 7,8-dihydropteroate  (intracellular)
   Genes: Dacsa_1991

3. 2-amino-4-hydroxy-6-hydroxymethyl-7,8-dihydropteridine:4-aminobenzoate 2-amino-4-hydroxydihydropteridine-6-methenyltransferase, EC 2.5.1.15
   H2O + 7,8-dihydropteroate ⇌ 4-aminobenzoate + 2-amino-6-(hydroxymethyl)-7,8-dihydropteridin-4-ol  (intracellular)
   Genes: Dacsa_1991

4. ATP:2-amino-4-hydroxy-6-hydroxymethyl-7,8-dihydropteridine 6'-pyrophosphotransferase, EC 2.7.6.3
   H(+) + 2-Amino-4-hydroxy-6-hydroxymethyl-7,8-dihydropteridine diphosphate + AMP ⇌ ATP + 2-amino-6-(hydroxymethyl)-7,8-dihydropteridin-4-ol  (intracellular)
   Genes: Dacsa_1396

5. 2-amino-4-hydroxy-6-(D-erythro-1,2,3-trihydroxypropyl)-7,8-dihydropteridine glycolaldehyde-lyase, EC 4.1.2.25
   7,8-dihydroneopterin ⇌ glycolaldehyde + 2-amino-6-(hydroxymethyl)-7,8-dihydropteridin-4-ol  (intracellular)
   Genes: Dacsa_2497

6. 4-amino-4-deoxychorismate pyruvate-lyase, EC 4.1.3.38
   H(+) + pyruvate + 4-aminobenzoate ⇌ 4-amino-4-deoxychorismate(1-)  (intracellular)
   Genes: Dacsa_3080

7. GTP 8,9-lyase (cyclic pyranopterin monophosphate-forming), EC 4.1.99.18
   H2O + GTP ⇌ diphosphate(3-) + cyclic pyranopterin monophosphate hydrate  (intracellular)
   Genes: Dacsa_2272 or Dacsa_3063

8. R09395
   cyclic pyranopterin monophosphate hydrate + 2 a sulfur acceptor ⇌ Molybdopterin  (intracellular)
   Genes: Dacsa_0571 or Dacsa_1440

9. Tetrahydrofolyl-[Glu](n):L-glutamate gamma-ligase (ADP-forming), EC 6.3.2.17
   Tetrahydrofolyl-[Glu](n) + ATP + L-glutamate ⇌ Tetrahydrofolyl-[Glu](n) + ADP + phosphate  (intracellular)
   Genes: Dacsa_0029

10. Tetrahydrofolate:L-glutamate gamma-ligase (ADP-forming), EC 6.3.2.17
   ATP + (6S)-5,6,7,8-tetrahydrofolate + L-glutamate ⇌ a tetrahydrofolate-glutamate + ADP + phosphate  (intracellular)
   Genes: Dacsa_0029

11. GTP 8,9-hydrolase, EC 3.5.4.16
   H(+) + H2O + GTP ⇌ Formamidopyrimidine nucleoside triphosphate  (intracellular)
   Genes: Dacsa_2031 or Dacsa_2641

12. formamidopyrimidine nucleoside triphosphate amidohydrolase, EC 3.5.4.16
   H2O + Formamidopyrimidine nucleoside triphosphate ⇌ 2 H(+) + formate + triaminopyrimidine triphosphate  (intracellular)
   Genes: Dacsa_2031 or Dacsa_2641

13. 2,5-Diaminopyrimidine nucleoside triphosphate mutase, EC 3.5.4.16
   H(+) + triaminopyrimidine triphosphate ⇌ 2,5-Diamino-6-(5'-triphosphoryl-3',4'-trihydroxy-2'-oxopentyl)- amino-4-oxopyrimidine  (intracellular)
   Genes: Dacsa_2031 or Dacsa_2641

14. 2-Amino-4-hydroxy-6-(erythro-1,2,3-trihydroxypropyl) dihydropteridine triphosphate hydrolase, EC 3.5.4.16
   H(+) + H2O + 7,8-dihydroneopterin 3'-triphosphate(4-) ⇌ 2,5-Diamino-6-(5'-triphosphoryl-3',4'-trihydroxy-2'-oxopentyl)- amino-4-oxopyrimidine  (intracellular)
   Genes: Dacsa_2031 or Dacsa_2641

15. 7-carboxy-7-carbaguanine:ammonia ligase (ADP-forming), EC 6.3.4.20
   H(+) + H2O + 7-cyano-7-deazaguanine + ADP + phosphate ⇌ NH4(+) + ATP + 7-carboxy-7-deazaguanine  (intracellular)
   Genes: Dacsa_1046

16. 7-aminomethyl-7-carbaguanine:NADP+ oxidoreductase, EC 1.7.1.13
   3 H(+) + 7-cyano-7-deazaguanine + 2 NADPH ⇌ 7-ammoniomethyl-7-deazaguanine + 2 NADP(+)  (intracellular)
   Genes: Dacsa_2867

17. 2-amino-4-hydroxy-6-(erythro-1,2,3-trihydroxypropyl) dihydropteridine triphosphate lyase, EC 4.2.3.12
   H(+) + triphosphate(4-) + 6-pyruvoyl-5,6,7,8-tetrahydropterin ⇌ H(+) + 7,8-dihydroneopterin 3'-triphosphate(4-)  (intracellular)
   Genes: Dacsa_1876

18. 7,8-dihydroneopterin 3'-triphosphate acetaldehyde-lyase (6-carboxy-5,6,7,8-tetrahydropterin and triphosphate-forming), EC 4.1.2.50
   H(+) + H2O + 7,8-dihydroneopterin 3'-triphosphate(4-) ⇌ 2 H(+) + 6-carboxy-5,6,7,8-tetrahydropterin + triphosphate(4-) + acetaldehyde  (intracellular)
   Genes: Dacsa_1876

Genes: Dacsa_3080, Dacsa_0029, Dacsa_1991, Dacsa_1396, Dacsa_2497, Dacsa_2031, Dacsa_2641, Dacsa_1876, Dacsa_2272, Dacsa_3063, Dacsa_0571, Dacsa_1440, Dacsa_1046, Dacsa_2867